Fatty acid activation in Kurthia massiliensis JC30T
Subsystem of EMBL GEMs Kurthia massiliensis JC30T, a genome-scale metabolic model of Kurthia massiliensis JC30T. It holds 3 reactions and 3 genes.
The model file names no subsystems; reactions are grouped by the subsystem or pathway that their identifiers have in BiGG, VMH, KEGG or MetaCyc, so a group may be only a fragment of its pathway.

1. Fatty acid  CoA ligase  hexadecanoate, EC 6.2.1.3
   ATP + CoA + Hexadecanoate (n-C16:0) → AMP + Palmitoyl-CoA (n-C16:0CoA) + Diphosphate  (cytosol)
   Genes: WP_010287782.1 or WP_010288210.1 or WP_010289504.1

2. Fatty acid  CoA ligase  hexadecenoate
   ATP + CoA + Hexadecenoate (n-C16:1) → AMP + Hexadecenoyl-CoA (n-C16:1CoA) + Diphosphate  (cytosol)
   Genes: WP_010287782.1 or WP_010288210.1 or WP_010289504.1

3. Fatty acid  CoA ligase  octadecenoate
   ATP + CoA + Octadecenoate (n-C18:1) → AMP + Octadecenoyl-CoA (n-C18:1CoA) + Diphosphate  (cytosol)
   Genes: WP_010287782.1 or WP_010288210.1 or WP_010289504.1